One subsystem of Lactobacillus sanfranciscensis TMW 1.1304 (Tjmoutinho/Lactobacillus), a genome-scale metabolic model of Fructilactobacillus sanfranciscensis TMW 1.1304: 7 reactions and 4 genes.
The model file names no subsystems; reactions are grouped by the subsystem or pathway that their identifiers have in BiGG, VMH, KEGG or MetaCyc, so a group may be only a fragment of its pathway.

1. N6-Acetyl-LL-2,6-diaminoheptanedioate amidohydrolase, EC 3.5.1.47
   H2O + N-acetyl-LL-2,6-diaminopimelate <-> Acetate + LL-2,6-Diaminopimelate  (cytosol)
   Genes: 714313_._3_._peg_._47

2. LL-2,6-Diaminoheptanedioate 2-epimerase, EC 5.1.1.7
   LL-2,6-Diaminopimelate <-> meso-2,6-Diaminopimelate  (cytosol)
   Genes: 714313_._3_._peg_._43

3. meso-2,6-diaminoheptanedioate carboxy-lyase (L-lysine-forming), EC 4.1.1.20
   H+ + meso-2,6-Diaminopimelate <-> CO2 + L-Lysine  (cytosol)
   Genes: 714313_._3_._peg_._45

4. UDP-N-acetylmuramoyl-L-alanyl-D-glutamate:(L)-meso-2,6-diaminoheptanedioate gamma-ligase (ADP-forming), EC 6.3.2.13
   ATP + meso-2,6-Diaminopimelate + UDP-N-acetylmuramoyl-L-alanyl-D-glutamate -> ADP + Phosphate + H+ + UDP-N-acetylmuramoyl-L-alanyl-D-gamma-glutamyl-meso-2-6-diaminopimelate  (cytosol)

5. UDP-N-acetylmuramoyl-L-alanyl-D-glutamyl-meso-2,6-diaminoheptanedioate:D-alanyl-D-alanine ligase(ADP-forming), EC 6.3.2.10, 6.3.2.15
   ATP + Ala-Ala + UDP-N-acetylmuramoyl-L-alanyl-D-gamma-glutamyl-meso-2-6-diaminopimelate -> ADP + Phosphate + H+ + UDP-N-acetylmuramoyl-L-alanyl-D-glutamyl-6-carboxy-L-lysyl-D-alanyl- D-alanine  (cytosol)

6. rxn03012, EC 3.5.99.-
   L-2-Amino-6-oxopimelate -> H2O + H+ + tetrahydrodipicolinate  (cytosol)

7. Acetyl-CoA:L-2,3,4,5-tetrahydrodipicolinate N2-acetyltransferase, EC 2.3.1.89
   H2O + Acetyl-CoA + tetrahydrodipicolinate <-> CoA + L-2-Acetamido-6-oxopimelate  (cytosol)
   Genes: 714313_._3_._peg_._46

Genes: 714313_._3_._peg_._46, 714313_._3_._peg_._43, 714313_._3_._peg_._47, 714313_._3_._peg_._45

Subsystem: Lysine biosynthesis